Cyanothece_SEED_model (vivarium-collective/cdFBA): Exchange and demand reactions
Organism: an organism or community that the file does not name
33 reactions.

Boundary reactions, extracellular_0, leaves the system: Pb; L-Lactate; BIOT; O2; Gly-Leu; Sodium molybdate.

Boundary reactions, extracellular_0, enters the system: H2O; H+; CO2.

Boundary reactions, extracellular_0, both ways: Na+; Cu2+; Zn2+; Mg; Sulfate; fe3; Cl-; Mn2+; K+; Ca2+; Co2+; photon (380 to 750 nm, visible spectrum); photon (662 to 691 nm, red); Phosphate; Sucrose; Nitrate.

Boundary reactions, extracellular_0, closed by default: NH3; Spermidine; D-Glucose; Xylose; Glycerol; D-Fructose; H2CO3.

Boundary reactions, cytosol_0, closed by default: glycogen(n-1).